Thiamine metabolism in Streptomyces sp. CNQ-509
Subsystem of KBase model GCF_001011035.1, a genome-scale metabolic model of Streptomyces sp. CNQ-509. It holds 6 reactions and 6 genes.
The model file names no subsystems; reactions are grouped by the subsystem or pathway that their identifiers have in BiGG, VMH, KEGG or MetaCyc, so a group may be only a fragment of its pathway.

1. ATP:4-amino-5-hydroxymethyl-2-methylpyrimidine 5-phosphotransferase (rxn02484_c0), EC 2.7.1.49
   ATP + Toxopyrimidine <-> ADP + H+ + 4-Amino-5-phosphomethyl-2-methylpyrimidine  (cytosol)
   Genes: AA958_RS25790

2. ATP:4-amino-2-methyl-5-phosphomethylpyrimidine phosphotransferase (rxn03108_c0), EC 2.7.4.7
   ATP + H+ + 4-Amino-5-phosphomethyl-2-methylpyrimidine <-> ADP + 4-Amino-2-methyl-5-diphosphomethylpyrimidine  (cytosol)
   Genes: AA958_RS25790

3. 2-methyl-4-amino-5-hydroxymethylpyrimidine-diphosphate:4-methyl-5-(2-phosphoethyl)-thiazole 2-methyl-4-aminopyridine-5-methenyltransferase (rxn02305_c0), EC 2.5.1.3
   4-Methyl-5--2-phosphoethyl-thiazole + 4-Amino-2-methyl-5-diphosphomethylpyrimidine <-> PPi + Thiamine phosphate  (cytosol)
   Genes: AA958_RS06625

4. ATP:thiamin-phosphate phosphotransferase (rxn00438_c0), EC 2.7.4.16
   ATP + H+ + Thiamine phosphate <-> ADP + TPP  (cytosol)
   Genes: AA958_RS25785

5. glycine oxidase (rxn07295_c0), EC 1.4.3.19
   Glycine -> 3 H+ + Iminoglycine  (cytosol)
   Genes: AA958_RS06640

6. 1-Deoxy-D-xylulose-5-phosphate pyruvate-lyase (carboxylating) (rxn03909_c0), EC 2.2.1.7
   Pyruvate + H+ + Glyceraldehyde3-phosphate -> CO2 + 1-deoxy-D-xylulose5-phosphate  (cytosol)
   Genes: AA958_RS27820 and AA958_RS24380

Genes: AA958_RS06625, AA958_RS25790, AA958_RS06640, AA958_RS27820, AA958_RS24380, AA958_RS25785